Marvinbryantia_formatexigens_I_52_DSM_14469 (TobyL98/RP2_gutFBA): Histidine metabolism
Organism: Marvinbryantia formatexigens
12 reactions and 10 genes.

reaction | equation | compartment | EC | gene rule | PMID
ATPPRT: ATP phosphoribosyltransferase | ATP + 5-Phospho-alpha-D-ribose 1-diphosphate -> Diphosphate + 1-(5-Phosphoribosyl)-ATP | cytosol | 2.4.2.17 | 478749.5.peg.4029 and 478749.5.peg.4030 | -
PRATPP: phosphoribosyl-ATP pyrophosphatase | Water + 1-(5-Phosphoribosyl)-ATP -> proton + Diphosphate + 1-(5-Phosphoribosyl)-AMP | cytosol | 3.6.1.31 | 478749.5.peg.4025 | -
PRAMPC: phosphoribosyl-AMP cyclohydrolase | Water + 1-(5-Phosphoribosyl)-AMP -> 1-(5-Phosphoribosyl)-5-[(5-phosphoribosylamino)methylideneamino]imidazole-4-carboxamide | cytosol | 3.5.4.19 | 478749.5.peg.4025 | -
PRMICI: 1-(5-phosphoribosyl)-5-[(5-phosphoribosylamino)methylideneamino)imidazole-4-carboxamide isomerase | 1-(5-Phosphoribosyl)-5-[(5-phosphoribosylamino)methylideneamino]imidazole-4-carboxamide <-> 5-[(5-phospho-1-deoxyribulos-1-ylamino)methylideneamino]-1-(5-phosphoribosyl)imidazole-4-carboxamide | cytosol | 5.3.1.16 | 478749.5.peg.3161 | -
IG3PS: Imidazole-glycerol-3-phosphate synthase | L-glutamine + 5-[(5-phospho-1-deoxyribulos-1-ylamino)methylideneamino]-1-(5-phosphoribosyl)imidazole-4-carboxamide -> proton + L-glutamate(1-) + 5-Amino-1-(5-Phospho-D-ribosyl)imidazole-4-carboxamide + D-erythro-1-(Imidazol-4-yl)glycerol 3-phosphate | cytosol | 2.4.2.-, 4.1.3.-, 4.3.2. | 478749.5.peg.491 | -
IGPDH: imidazoleglycerol-phosphate dehydratase | D-erythro-1-(Imidazol-4-yl)glycerol 3-phosphate -> Water + 3-(Imidazol-4-yl)-2-oxopropyl phosphate | cytosol | 4.2.1.19 | 478749.5.peg.4026 | -
HSTPTr: Histidinol-phosphate aminotransferase (EC 2.6.1.9) | 2-Oxoglutarate + L-Histidinol phosphate <-> L-glutamate(1-) + 3-(Imidazol-4-yl)-2-oxopropyl phosphate | cytosol | 2.6.1.9 | 478749.5.peg.4180 | -
HISTP: histidinol-phosphatase | Water + L-Histidinol phosphate -> hydrogenphosphate + L-Histidinol | cytosol | 3.1.3.15 | 478749.5.peg.3317 | -
HISTD: histidinol dehydrogenase | Water + 2 Nicotinamide adenine dinucleotide + L-Histidinol -> 3 proton + 2 Nicotinamide adenine dinucleotide - reduced + L-histidine | cytosol | 1.1.1.23 | 478749.5.peg.4028 | -
HISTDOX: L-histidinol:NAD+ oxidoreductase | Nicotinamide adenine dinucleotide + L-Histidinol <-> proton + Nicotinamide adenine dinucleotide - reduced + L-Histidinal | cytosol | - | 478749.5.peg.4028 | -
HISTLOX: L-histidinal:NAD+ oxidoreductase | Water + Nicotinamide adenine dinucleotide + L-Histidinal -> 2 proton + Nicotinamide adenine dinucleotide - reduced + L-histidine | cytosol | - | 478749.5.peg.4028 | -
IMACTD: Imidazole acetaldeyde dehydrogenase | Water + Nicotinamide adenine dinucleotide + imidazole-4-acetaldehyde -> 2 proton + Nicotinamide adenine dinucleotide - reduced + imidazol-4-ylacetate | cytosol | 1.2.1.3 | 478749.5.peg.1239 | -